28025.291 (emmamglass/ProbioticsAndWomensHealth): Carbon fixation in photosynthetic organisms
Organism: Bifidobacterium animalis
3 reactions and 3 genes.
The model file names no subsystems; reactions are grouped by the subsystem or pathway that their identifiers have in BiGG, VMH, KEGG or MetaCyc, so a group may be only a fragment of its pathway.
Gene identifiers with a prefix, such as bla:BLA_1483, appear to be sequence matches in KEGG and can belong to other species.

- 6-O-phosphonato-beta-D-fructofuranose + Phosphate -> Acetylphosphate + D-Erythrose4-phosphate + H2O in the cytosol. D-fructose-6-phosphate D-erythrose-4-phosphate-lyase (adding phosphate, acetyl-phosphate-forming) (EC 4.1.2.22), encoded by bla:BLA_1483.
- Glycerone-phosphate + D-Erythrose4-phosphate <-> Sedoheptulose 1,7-bisphosphate in the cytosol. Sedoheptulose 1,7-Bisphosphate D-Glyceraldehyde-3-Phosphate-Lyase (EC 4.1.2.-, 4.1.2.13), encoded by bbc:BLC1_0119.
- D-fructose-6-phosphate + Glyceraldehyde3-phosphate <-> D-Xylulose5-phosphate + D-Erythrose4-phosphate in the cytosol. Transketolase, Putative (EC 2.2.1.1), encoded by bla:BLA_1357.